EMBL GEMs Cardiobacterium valvarum F0432: genome-scale metabolic model of Cardiobacterium valvarum F0432
Built automatically with CarveMe from the RefSeq genome (Machado et al. 2018, PMID 30192979).

The model has 1326 reactions, 993 metabolites and 529 genes. Metabolites by compartment: cytosol 678, periplasm 179, extracellular space 136.
The model file names no subsystems; reactions are grouped by the subsystem or pathway that their identifiers have in BiGG, VMH, KEGG or MetaCyc, so a group may be only a fragment of its pathway.

Subsystems (reactions, genes):
- Exchange and demand reactions: 134, 0
- Glycerophospholipid metabolism: 115, 17
- Transport, Inner Membrane: 105, 52
- Cell Envelope Biosynthesis: 98, 28
- Cofactor and Prosthetic Group Biosynthesis: 87, 67
- Nucleotide Salvage Pathway: 72, 29
- Transport, Outer Membrane Porin: 68, 4
- Transport: 62, 56
- Alternate Carbon Metabolism: 54, 43
- Transport, extracellular: 45, 23
- Membrane Lipid Metabolism: 36, 17
- Inorganic Ion Transport and Metabolism: 24, 18
- Murein Recycling: 23, 14
- Arginine and proline metabolism: 23, 17
- Purine and Pyrimidine Biosynthesis: 22, 19
- Glycolysis / Gluconeogenesis: 22, 26
- Tyrosine, Tryptophan, and Phenylalanine Metabolism: 20, 17
- Lipopolysaccharide Biosynthesis / Recycling: 19, 13
- Valine, leucine, and isoleucine metabolism: 15, 11
- Methionine Metabolism: 15, 10
- Cysteine Metabolism: 13, 14
- Citric Acid Cycle: 12, 18
- Pentose phosphate pathway: 12, 11
- Transport, Outer Membrane: 12, 5
- Lysine metabolism: 11, 2
- Threonine and Lysine Metabolism: 11, 12
- Oxidative Phosphorylation: 11, 12
- Murein Biosynthesis: 11, 7
- PHAs Metabolism: 10, 1
- Folate Metabolism: 10, 7
- Pyruvate metabolism: 9, 8
- Glycine and Serine Metabolism: 9, 11
- Alanine and Aspartate Metabolism: 7, 6
- 4 hydroxyphenylacetate catabolism: 6, 3
- Aromatic Compounds Degradation, B Ketoadipate pathway: 6, 3
- Reactions with no subsystem: 6, 6
- Methylglyoxal Metabolism: 5, 5
- Carbohydrates and related molecules: 5, 1
- NAD Metabolism: 5, 2
- Amino Acid Metabolism: 4, 3
- Fatty Acid Metabolism: 4, 0
- Glutamate metabolism: 4, 3
- Anaplerotic Reactions: 4, 5
- Amino acids and related molecules: 4, 1
- Aromatic Acid Breakdown: 3, 4
- Nitrogen metabolism: 3, 3
- Pyrimidine catabolism: 3, 1
- Sterol Biosynthesis: 3, 2
- Glycine, serine, alanine, and threonine metabolism: 3, 3
- Tyrosine metabolism: 2, 0
- Nucleotides and nucleic acids: 2, 1
- TCA cycle: 2, 2
- Aromatic Compound degradation: 2, 0
- Purine metabolism: 2, 0
- Pyrimidine metabolism: 2, 2
- Folate biosynthesis: 2, 1
- Riboflavin metabolism: 2, 2
- Central Metabolism: 2, 2
- Energy Metabolism: 2, 0
- Biomass and maintenance functions: 2, 4
- Gluconeogenesis: 2, 2
- Respiration: 2, 1
- Sulfur metabolism: 2, 0
- Benzoate degradation: 1, 0
- Purine synthesis: 1, 0
- IMP Biosynthesis: 1, 2
- Stickland Reaction: 1, 1
- Glycerolipid metabolism: 1, 1
- Redox Metabolism: 1, 1
- beta-Alanine metabolism: 1, 0
- Cellulose Metabolism: 1, 0
- Phosphate and sulfur: 1, 0
- Membrane bioenergetics: 1, 1
- Glyoxylate and dicarboxylate metabolism: 1, 1
- Glyoxylate Metabolism: 1, 1
- Glutathione metabolism: 1, 0
- Butanoate metabolism: 1, 1
- ATP-driven transport: 1, 1
- Fructose and mannose metabolism: 1, 1
- Inositol phosphate metabolism: 1, 0
- Starch and sucrose metabolism: 1, 1
- Other: 1, 0
- Nitrite metabolism: 1, 1
- Vitamins and Cofactor Biosynthesis: 1, 1
- Histidine metabolism: 1, 1
- Raffinose Metabolism: 1, 1
- Alternate Carbon source: 1, 0
- PEP-dependent transporter: 1, 5
- Glycine, serine and threonine metabolism: 1, 1
- Alanine, aspartate and glutamate metabolism: 1, 0
- Oxidoreduction of electron transfer metabolites: 1, 0
- SUCC transport: 1, 1
- FUM transport: 1, 2
- SUC transport: 1, 0
- Cofactor and Prosthetic Group Metabolism: 1, 2
- Thiamine metabolism: 1, 0

Biomass reaction Biomass reaction: 0.000215957 10-Formyltetrahydrofolate + 0.497466 L-Alanine + 0.000215957 S-Adenosyl-L-methionine + 0.286451 L-Arginine + 0.233442 L-Asparagine + 0.233442 L-Aspartate + 52.4155 ATP + 0.00504062 Calcium + 0.00504062 Chloride + 0.000557809 Coenzyme A + 9.68419e-05 Co2+ + 0.129292 CTP + 0.000686609 Cu2+ + 0.0886878 L-Cysteine + 0.0253397 DATP + 0.0261638 DCTP + 0.0261638 DGTP + 0.0253397 DTTP + 0.000215957 Flavin adenine dinucleotide oxidized + 0.00650293 Fe2+ + 0.00756142 Fe3+ + 0.254849 L-Glutamine + 0.254849 L-Glutamate + 0.59329 Glycine + 0.208303 GTP + 47.0666 H2O + 0.0917461 L-Histidine + 0.281354 L-Isoleucine + 0.189029 Potassium + 0.436303 L-Leucine + 0.332324 L-Lysine + 0.148832 L-Methionine + 0.00840103 Magnesium + 0.000215957 5,10-Methylenetetrahydrofolate + 0.000669178 Mn2+ + 9.68419e-05 Menaquinol 8 + 0.00177318 Nicotinamide adenine dinucleotide + 0.000432883 Nicotinamide adenine dinucleotide phosphate + 0.179414 L-Phenylalanine + 0.214074 L-Proline + 0.000215957 Pyridoxal 5'-phosphate + 0.000215957 Riboflavin + 0.208977 L-Serine + 0.004201 Sulfate + 0.000215957 5,6,7,8-Tetrahydrofolate + 0.000215957 Thiamine diphosphate + 0.245675 L-Threonine + 0.0550478 L-Tryptophan + 0.133541 L-Tyrosine + 0.0968419 Undecaprenyl-diphospho-N-acetylmuramoyl-(N-acetylglucosamine)-L-ala-D-glu-meso-2,6-diaminopimeloyl-D-ala-D-ala + 0.139553 UTP + 0.409798 L-Valine + 0.000330231 Zinc => 52.2462 ADP + 52.2462 H+ + 52.242 Phosphate + 0.749462 Diphosphate